Valine Biosynthesis (SMP0393953, PW404008)

Organism: Bacteroides nordii CL02T12C05
Category: Metabolite Pathway / Metabolic
Propagated by homology from SMP0000832

Description
The pathway of valine biosynthesis starts with pyruvic acid interacting with a hydrogen ion through a acetolactate synthase / acetohydroxybutanoate synthase or a acetohydroxybutanoate synthase / acetolactate synthase resulting in the release of carbon dioxide and (S)-2-acetolactate. The latter compound then interacts with a hydrogen ion through an NADPH driven acetohydroxy acid isomeroreductase resulting in the release of a NADP and an (R) 2,3-dihydroxy-3-methylvalerate. The latter compound is then dehydrated by a dihydroxy acid dehydratase resulting in the release of water and isovaleric acid. Isovaleric acid interacts with an L-glutamic acid through a Valine Transaminase resulting in a oxoglutaric acid and an L-valine. L-valine is then transported into the periplasmic space through a L-valine efflux transporter.